One subsystem of AGORA2 Enterococcus faecalis 12030, a genome-scale metabolic model of Enterococcus faecalis 12030, version 2.01: 12 reactions and 6 genes.

reaction | equation | compartment | EC | gene rule | PMID
1-deoxy-D-xylulose 5-phosphate synthase | Glyceraldehyde 3-phosphate + H+ + Pyruvate -> CO2 + 1-deoxy-D-xylulose 5-phosphate | cytosol | 4.1.3.37 | - | -
1-deoxy-D-xylulose reductoisomerase | 1-deoxy-D-xylulose 5-phosphate + H+ + NADPH -> 2-C-methyl-D-erythritol 4-phosphate + NADP+ | cytosol | 1.1.1.267 | - | -
2-C-methyl-D-erythritol 4-phosphate cytidylyltransferase | 2-C-methyl-D-erythritol 4-phosphate + CTP + H+ -> 4-(cytidine 5-diphospho)-2-C-methyl-D-erythritol + Diphosphate | cytosol | 2.7.7.60 | WM5_RS15515 | -
4-(cytidine 5-diphospho)-2-C-methyl-D-erythritol kinase | 4-(cytidine 5-diphospho)-2-C-methyl-D-erythritol + ATP -> 2-phospho-4-(cytidine 5-diphospho)-2-C-methyl-D-erythritol + ADP + H+ | cytosol | 2.7.1.148 | WM5_RS03980 | -
2-C-methyl-D-erythritol 2,4-cyclodiphosphate synthase | 2-phospho-4-(cytidine 5-diphospho)-2-C-methyl-D-erythritol -> 2-C-methyl-D-erythritol 2,4-cyclodiphosphate + CMP | cytosol | 4.6.1.12 | WM5_RS03935 | -
2C-methyl-D-erythritol 2,4 cyclodiphosphate dehydratase | 2-C-methyl-D-erythritol 2,4-cyclodiphosphate + NADH -> 1-hydroxy-2-methyl-2-(E)-butenyl 4-diphosphate + H2O + NAD+ | cytosol | 1.17.7.1 | - | -
1-hydroxy-2-methyl-2-(E)-butenyl 4-diphosphate reductase (dmpp) | 1-hydroxy-2-methyl-2-(E)-butenyl 4-diphosphate + H+ + NADH -> Dimethylallyl diphosphate + H2O + NAD+ | cytosol | 1.17.1.2 | - | -
geranylgeranyltranstransferase | 2-trans,6-trans,10-trans-geranylgeranyl diphosphate(3-) + Isopentenyl diphosphate -> all-trans-Pentaprenyl diphosphate + Diphosphate | cytosol | 2.5.1.81 | (WM5_RS15260 or WM5_RS06410) or WM5_RS06415 | -
trans-pentaprenyltranstransferase | Isopentenyl diphosphate + all-trans-Pentaprenyl diphosphate -> all-trans-Hexaprenyl diphosphate + Diphosphate | cytosol | 2.5.1.90 | (WM5_RS06410 or WM5_RS15260) or WM5_RS06415 | -
trans-hexaprenyltranstransferase | all-trans-Hexaprenyl diphosphate + Isopentenyl diphosphate -> all-trans-Heptaprenyl diphosphate + Diphosphate | cytosol | 2.5.1.30 | (WM5_RS06410 or WM5_RS15260) and WM5_RS06415 | -
all-trans-Heptaprenyltransferase | all-trans-Heptaprenyl diphosphate + Isopentenyl diphosphate -> all-trans-Octaprenyl diphosphate + Diphosphate | cytosol | 2.5.1.90 | - | -
prenyl transferase | Farnesyl diphosphate + 4 Isopentenyl diphosphate -> all-trans-Heptaprenyl diphosphate + 4 Diphosphate | cytosol | 2.5.1.30 | - | -

Genes: WM5_RS03980, WM5_RS15260, WM5_RS06410, WM5_RS06415, WM5_RS03935, WM5_RS15515

Subsystem: Terpenoid backbone biosynthesis